JB_bin_2_pep (JianfengLiu1/Biohydrogen_GEMs_iMeta): Fatty acid activation
Organism: an organism or community that the file does not name
3 reactions and 2 genes.
The model file names no subsystems; reactions are grouped by the subsystem or pathway that their identifiers have in BiGG, VMH, KEGG or MetaCyc, so a group may be only a fragment of its pathway.

1. Fatty acid  CoA ligase  hexadecanoate, EC 6.2.1.3
   ATP + CoA + Hexadecanoate (n-C16:0) -> AMP + Palmitoyl-CoA (n-C16:0CoA) + Diphosphate  (cytosol)
   Genes: JB_bin_2_GM000361 or JB_bin_2_GM000926
   Rhea 30751, 30752; KEGG R01280; MetaNetX MNXR99153

2. Fatty acid  CoA ligase  hexadecenoate
   ATP + CoA + Hexadecenoate (n-C16:1) -> AMP + Hexadecenoyl-CoA (n-C16:1CoA) + Diphosphate  (cytosol)
   Genes: JB_bin_2_GM000361 or JB_bin_2_GM000926
   MetaNetX MNXR99156

3. Fatty acid  CoA ligase  octadecenoate
   ATP + CoA + Octadecenoate (n-C18:1) -> AMP + Octadecenoyl-CoA (n-C18:1CoA) + Diphosphate  (cytosol)
   Genes: JB_bin_2_GM000361 or JB_bin_2_GM000926
   MetaNetX MNXR99168

Genes: JB_bin_2_GM000361, JB_bin_2_GM000926